One subsystem of Lactobacillus reuteri strain KLR2001 (Tjmoutinho/Lactobacillus), a genome-scale metabolic model of Limosilactobacillus reuteri: 7 reactions and 7 genes.
The model file names no subsystems; reactions are grouped by the subsystem or pathway that their identifiers have in BiGG, VMH, KEGG or MetaCyc, so a group may be only a fragment of its pathway.

- NAD + Sorbitol <-> NADH + H+ + D-Fructose in the cytosol. D-Glucitol:NAD+ 2-oxidoreductase (EC 1.1.1.124, 1.1.1.138, 1.1.1.14), encoded by 1598_._293_._peg_._171.
- ATP + D-Fructose <-> ADP + H+ + D-fructose-1-phosphate in the cytosol. ATP:D-fructose 1-phosphotransferase (EC 2.7.1.3), encoded by 1598_._293_._peg_._1537.
- ATP + D-fructose-1-phosphate <-> ADP + H+ + D-fructose-1,6-bisphosphate in the cytosol. ATP:D-fructose-1-phosphate 6-phosphotransferase (EC 2.7.1.56), encoded by 1598_._293_._peg_._704.
- D-fructose-1-phosphate <-> Glycerone-phosphate + D-Glyceraldehyde in the cytosol. D-Fructose 1-phosphate D-glyceraldehyde-3-phosphate-lyase (EC 4.1.2.13), encoded by 1598_._293_._peg_._1341.
- L-Rhamnulose 1-phosphate <-> Glycerone-phosphate + L-Lactaldehyde in the cytosol. L-Rhamnulose-1-phosphate lactaldehyde-lyase (EC 4.1.2.19), encoded by 1598_._293_._peg_._316.
- ATP + D-Glyceraldehyde <-> ADP + H+ + Glyceraldehyde3-phosphate in the cytosol. ATP:D-glyceraldehyde 3-phosphotransferase (EC 2.7.1.28), encoded by 1598_._293_._peg_._460.
- D-mannose-6-phosphate <-> D-Mannose1-phosphate in the cytosol. D-Mannose 6-phosphate 1,6-phosphomutase (EC 5.4.2.8), encoded by 1598_._293_._peg_._2200.

Subsystem: Fructose and mannose metabolism